1496.2544.PATRIC.KEGGprot.bhi (csbl/cdifficile_diet_interactions): Fructose and mannose metabolism
Organism: an organism or community that the file does not name
19 reactions and 72 genes.
The model file names no subsystems; reactions are grouped by the subsystem or pathway that their identifiers have in BiGG, VMH, KEGG or MetaCyc, so a group may be only a fragment of its pathway.
The model names genes by KEGG entries, such as cdc:CD196_2166. These are probably homologs, not this organism's own genes.

- Sorbitol + NAD <=> D-Fructose + NADH + H+ in the cytosol. D-Glucitol:NAD+ 2-oxidoreductase (EC 1.1.1.124, 1.1.1.138, 1.1.1.14), encoded by cdc:CD196_2166 or cdc:CD196_2167 or cdc:CD196_0447 or cdc:CD196_2134.
- ALPHA-D-GLUCOSE <=> D-Fructose in the cytosol. alpha-D-Glucose aldose-ketose-isomerase (EC 5.3.1.5), encoded by cdc:CD196_2851.
- D-Fructose + Protein N-pros-phosphohistidine <=> D-fructose-1-phosphate + Protein histidine in the cytosol. Protein-N(pai)-phosphohistidine:sugar N(pai)-phosphotransferase (EC 2.7.1.69), encoded by cdf:CD630_25670 or cdc:CD196_2804 or cdc:CD196_2929 or tep:TepRe1_2251 or puf:UFO1_3332 or cdc:CD196_0220 or roc:HF520_02025 or cdc:CD196_2405 or bpu:BPUM_0217 or cbk:CLL_A2126 or cdf:CD630_30140 or cdc:CD196_2931 or cdc:CD196_2124 or pdc:CDIF630_03298 or hli:HLI_15845 or cdc:CD196_2334 or gwc:GWCH70_3394 or lae:LBAT_0788 or cdc:CD196_2867.
- D-fructose-1-phosphate <=> D-Glyceraldehyde + Glycerone-phosphate in the cytosol. D-Fructose 1-phosphate D-glyceraldehyde-3-phosphate-lyase (EC 4.1.2.13), encoded by cdc:CD196_2932 or cdc:CD196_0388.
- L-Fuculose1-phosphate <=> L-Lactaldehyde + Glycerone-phosphate in the cytosol. L-Fuculose-1-Phosphate Lactaldehyde-Lyase (EC 4.1.2.17), encoded by cdc:CD196_2132.
- ATP + D-fructose-1-phosphate <=> ADP + H+ + D-fructose-1,6-bisphosphate in the cytosol. Fructose-1-Phosphate Kinase (EC 2.7.1.56), encoded by cdc:CD196_2125.
- Sorbitol + Protein N-pros-phosphohistidine <=> D-mannitol-1-phosphate + Protein histidine in the cytosol. Protein-N(pai)-phosphohistidine:sugar N(pai)-phosphotransferase (EC 2.7.1.69), encoded by cdf:CD630_24170 or cdf:CD630_24140 or cdf:CD630_07640 or cdf:CD630_24180 or pdc:CDIF630_00884 or cdc:CD196_0714 or pdc:CDIF630_00883.
- D-mannitol-1-phosphate + NAD <=> D-fructose-6-phosphate + NADH + H+ in the cytosol. D-sorbitol-6-phosphate:NAD 2-oxidoreductase (EC 1.1.1.140), encoded by cdc:CD196_0715.
- NAD + D-mannitol-1-phosphate <=> NADH + H+ + 6-O-phosphonato-beta-D-fructofuranose in the cytosol. D-Mannitol-1-Phosphate:Nad+ 5-Oxidoreductase (EC 1.1.1.140), encoded by cdc:CD196_2174.
- D-mannose-6-phosphate <=> 6-O-phosphonato-beta-D-fructofuranose in the cytosol. D-mannose-6-phosphate aldose-ketose-isomerase (EC 5.3.1.8), encoded by pyn:PNA2_1456 or cdf:CD630_24910.
- ATP + D-Fructose <=> ADP + H+ + 6-O-phosphonato-beta-D-fructofuranose in the cytosol. ATP:D-fructose 6-phosphotransferase (EC 2.7.1.1, 2.7.1.4), encoded by cdc:CD196_1726.
- PPi + 6-O-phosphonato-beta-D-fructofuranose <=> Phosphate + H+ + 1,6-di-O-phosphonato-beta-D-fructofuranose in the cytosol. Diphosphate:Beta-D-Fructose-6-Phosphate 1-Phosphotransferase (EC 2.7.1.90), encoded by cdf:CD630_31100.
- beta-D-Mannose + Protein N-pros-phosphohistidine <=> D-mannose-6-phosphate + Protein histidine in the cytosol. Protein-N(pai)-phosphohistidine:sugar N(pai)-phosphotransferase (EC 2.7.1.69), encoded by tep:TepRe1_1697 or cdf:CD630_02840 or lcs:LCBD_0389 or tto:Thethe_01739 or cdf:CD630_32780 or cdc:CD196_0448 or abae:CL176_08740 or cdf:CD630_30690 or pdc:CDIF630_03351 or cdf:CD630_04930 or cdc:CD196_0955 or bcl:ABC4073 or lca:LSEI_2776 or cdf:CD630_30670 or bcoa:BF29_3047 or cdc:CD196_3092 or lzh:D1B17_12095 or cdc:CD196_0451 or cdf:CD630_30700.
- D-Mannose1-phosphate <=> D-mannose-6-phosphate in the cytosol. D-Mannose 6-phosphate 1,6-phosphomutase (EC 5.4.2.8), encoded by lmf:LMOf2365_1901.
- D-Mannitol + Protein N-pros-phosphohistidine <=> 1-O-phosphonato-D-mannitol + Protein histidine in the cytosol. Protein-N(pai)-phosphohistidine:sugar N(pai)-phosphotransferase (EC 2.7.1.69), encoded by dat:HRM2_08670 or cdc:CD196_2177 or cdf:CD630_23320 or esx:ESOMN_v1c03080.
- L-Sorbose + Protein N-pros-phosphohistidine <=> L-Sorbose 1P + Protein histidine in the cytosol. Protein-N(pai)-phosphohistidine:sugar N(pai)-phosphotransferase (EC 2.7.1.69), encoded by cdy:F3K33_23370.
- GTP + D-Mannose1-phosphate => PPi + GDP-mannose in the cytosol. Mannose-1-Phosphate Guanylyltransferase (EC 2.7.7.13), encoded by pyn:PNA2_1456 or cdc:CD196_2620 or ful:C4N20_04100.
- D-Allose 6-phosphate <=> Allulose 6-phosphate in the cytosol. D-Allose-6-Phosphate Aldose-Ketose-Isomerase (EC 5.3.1.-), encoded by cdf:CD630_34800 or cdf:CD630_23200 or hor:Hore_17930.
- L-Fucose + NAD <=> L-Fucono-1,5-lactone + NADH + H+ in the cytosol. L-fucose:NAD+ 1-oxidoreductase (EC 1.1.1.122), encoded by rxy:Rxyl_3006.

Genes: cdc:CD196_0715, cdc:CD196_2166, cdc:CD196_2167, cdc:CD196_0447, cdc:CD196_2134, cdc:CD196_2851, cdf:CD630_25670, cdc:CD196_2804, cdc:CD196_2929, tep:TepRe1_2251, puf:UFO1_3332, cdc:CD196_0220, roc:HF520_02025, cdc:CD196_2405, bpu:BPUM_0217, cbk:CLL_A2126, cdf:CD630_30140, cdc:CD196_2931, cdc:CD196_2124, pdc:CDIF630_03298, hli:HLI_15845, cdc:CD196_2334, gwc:GWCH70_3394, lae:LBAT_0788, cdc:CD196_2867, lmf:LMOf2365_1901, cdf:CD630_24170, cdf:CD630_24140, cdf:CD630_07640, cdf:CD630_24180, pdc:CDIF630_00884, cdc:CD196_0714, pdc:CDIF630_00883, tep:TepRe1_1697, cdf:CD630_02840, lcs:LCBD_0389, tto:Thethe_01739, cdf:CD630_32780, cdc:CD196_0448, abae:CL176_08740, cdf:CD630_30690, pdc:CDIF630_03351, cdf:CD630_04930, cdc:CD196_0955, bcl:ABC4073, lca:LSEI_2776, cdf:CD630_30670, bcoa:BF29_3047, cdc:CD196_3092, lzh:D1B17_12095, cdc:CD196_0451, cdf:CD630_30700, pyn:PNA2_1456, cdc:CD196_2620, ful:C4N20_04100, cdf:CD630_24910, cdc:CD196_2132, cdc:CD196_2932, cdc:CD196_0388, dat:HRM2_08670, cdc:CD196_2177, cdf:CD630_23320, esx:ESOMN_v1c03080, cdf:CD630_34800, cdf:CD630_23200, hor:Hore_17930, cdc:CD196_2125, cdc:CD196_1726, cdy:F3K33_23370, rxy:Rxyl_3006, cdf:CD630_31100, cdc:CD196_2174